Cardiolipin Biosynthesis CL(8:0/15:0/i-16:0/i-19:0) (SMP0678314)

Organism: Rattus norvegicus
Category: Metabolite Pathway / Metabolic
Propagated by homology from SMP0231891

Summary
Cardiolipin (CL) is an important component of the inner mitochondrial membrane where it constitutes about 20% of the total lipid composition. It is essential for the optimal function of numerous enzymes that are involved in mitochondrial energy metabolism (Wikipedia). Cardiolipin biosynthesis occurs mainly in the mitochondria, but there also exists an alternative synthesis route for CDP-diacylglycerol that takes place in the endoplasmic reticulum. This second route may supplement this pathway. All membrane-localized enzymes are coloured dark green in the image. First, dihydroxyacetone phosphate (or glycerone phosphate) from glycolysis is used by the cytosolic enzyme glycerol-3-phosphate dehydrogenase [NAD(+)] to synthesize sn-glycerol 3-phosphate. Second, the mitochondrial outer membrane enzyme glycerol-3-phosphate acyltransferase esterifies an acyl-group to the sn-1 position of sn-glycerol 3-phosphate to form 1-acyl-sn-glycerol 3-phosphate (lysophosphatidic acid or LPA). Third, the enzyme 1-acyl-sn-glycerol-3-phosphate acyltransferase converts LPA into phosphatidic acid (PA or 1,2-diacyl-sn-glycerol 3-phosphate) by esterifying an acyl-group to the sn-2 position of the glycerol backbone. PA is then transferred to the inner mitochondrial membrane to continue cardiolipin synthesis. Fourth, magnesium-dependent phosphatidate cytidylyltransferase catalyzes the conversion of PA into CDP-diacylglycerol. Fifth, CDP-diacylglycerol--glycerol-3-phosphate 3-phosphatidyltransferase synthesizes phosphatidylglycerophosphate (PGP). Sixth, phosphatidylglycerophosphatase and protein-tyrosine phosphatase dephosphorylates PGP to form phosphatidylglycerol (PG). Last, cardiolipin synthase catalyzes the synthesis of cardiolipin by transferring a phosphatidyl group from a second CDP-diacylglycerol to PG. It requires a divalent metal cation cofactor.

References
PMID 15057822, PMID 22673903, PMID 15489334, PMID 15632090